Mismatch repair - Agrobacterium sp. CGMCC 11546
KEGG pathway agrc03430
Organism: Agrobacterium sp. CGMCC 11546 (Prokaryotes > Bacteria > Alphaproteobacteria > Agrobacterium)
Projected from a reference pathway through KEGG orthologs, so not all of it need apply to this organism.
Only part of this genome's gene assignments is listed here.
Class: Genetic Information Processing > Replication and repair

DNA mismatch repair (MMR) is a highly conserved biological pathway that plays a key role in maintaining genomic stability. MMR corrects DNA mismatches generated during DNA replication, thereby preventing mutations from becoming permanent in dividing cells. MMR also suppresses homologous recombination and was recently shown to play a role in DNA damage signaling. Defects in MMR are associated with genome-wide instability, predisposition to certain types of cancer including HNPCC, resistance to certain chemotherapeutic agents, and abnormalities in meiosis and sterility in mammalian systems. The Escherichia coli MMR pathway has been extensively studied and is well characterized. In E. coli, the mismatch-activated MutS-MutL-ATP complex licenses MutH to incise the nearest unmethylated GATC sequence. UvrD and an exonuclease generate a gap. This gap is filled by pol III and DNA ligase. The GATC sites are then methylated by Dam. Several human MMR proteins have been identified based on their homology to E. coli MMR proteins. These include human homologs of MutS and MutL. Although E. coli MutS and MutL proteins are homodimers, human MutS and MutL homologs are heterodimers. The role of hemimethylated dGATC sites as a signal for strand discrimination is not conserved from E. coli to human. Human MMR is presumed to be nick-directed in vivo, and is thought to discriminate daughter and template strands using a strand-specific nick.

Genes:
ligA (GSF67_09905): DNA ligase (NAD+) [K01972; EC 6.5.1.2]
dnaE (GSF67_05135): DNA polymerase III subunit alpha [K02337; EC 2.7.7.7]
GSF67_04270: DNA polymerase III subunit chi [K02339; EC 2.7.7.7]
GSF67_23670: 3'-5' exonuclease [K02342; EC 2.7.7.7]
mutS (GSF67_00105): DNA mismatch repair protein MutS [K03555]
mutL (GSF67_02135): DNA mismatch repair protein MutL [K03572]
GSF67_02380: exodeoxyribonuclease VII small subunit [K03602; EC 3.1.11.6]
GSF67_16500: UvrD-helicase domain-containing protein [K03657; EC 5.6.2.4]
recJ (GSF67_06615): single-stranded-DNA-specific exonuclease [K07462; EC 3.1.-.-]
